Pathway: Two-component system - Melissococcus plutonius DAT561
KEGG pathway mpx02020
Organism: Melissococcus plutonius DAT561 (Prokaryotes > Bacteria > Bacilli > Melissococcus)
Derived from the reference map by orthology, which does not show that the pathway is active here.
Class: Environmental Information Processing > Signal transduction

Interactions and regulation (reference wiring, genes placed by orthology):
Key: -> activation, -| inhibition, => induced expression, =| repressed expression, --- binding, -+- dissociation, ..> indirect effect, -/- lost interaction, ... state change.
MPD5_0066 [desK] -> MPD5_0065 [desR] (phosphorylation)
MPD5_0646 [vicK] -> MPD5_0645 [vicR] (phosphorylation)
MPD5_1218 [braS] -> MPD5_1219 [braR] (phosphorylation)
MPD5_1219 [braR] => MPD5_1299 [bceA]
MPD5_0623 [arlS] -> MPD5_0622 [arlR] (phosphorylation)
MPD5_0087 [nisK] -> MPD5_0088 [nisR] (phosphorylation)
MPD5_0088 [nisR] => MPD5_0087 [nisK]; MPD5_0088 [nisR]
(S)-Malate is linked to MPD5_0156 [yufL] (relation type not given)
MPD5_0156 [yufL] -> MPD5_0157 [malR]
MPD5_0157 [malR] => MPD5_1778 [ME2]; MPD5_1777 [maeN]
MPD5_0192 [yesM]/MPD5_1412 [yesM] -> MPD5_0191 [yesN] (phosphorylation)

Genes:
MPD5_1561: serine protease, do-like [K04771; EC 3.4.21.107]
MPD5_0646: two-component sensor kinase [K07652; EC 2.7.13.3]
MPD5_0645: two-component response regulator [K07668]
MPD5_0001: chromosomal replication initiator protein DnaA [K02313]
MPD5_1299: ABC transporter ATP-binding protein YvcR [K11631]
MPD5_1218: sensor histidine kinase [K19081; EC 2.7.13.3]
MPD5_1219: two-component response regulator BceR [K19082]
MPD5_1296: D-alanine--poly(phosphoribitol) ligase subunit 1 [K03367; EC 6.1.1.13]
MPD5_1295: D-alanyl transfer protein DltB [K03739]
MPD5_1294: D-alanine--poly(phosphoribitol) ligase subunit 2 [K14188; EC 6.1.1.13]
MPD5_1293: poly(glycerophosphate chain) D-alanine transfer protein DltD [K03740]
MPD5_0800: hypothetical protein [K14205; EC 2.3.2.3]
MPD5_1678: vancomycin response regulator VanR [K18349]
MPD5_0623: sensor histidine kinase BasS/PmrB [K18940; EC 2.7.13.3]
MPD5_0622: DNA-binding heavy metal response regulator [K18941]
MPD5_0087: hypothetical protein [K20487; EC 2.7.13.3]
MPD5_0088: response regulator [K20488]
MPD5_1776: [citrate (pro-3S)-lyase] ligase [K01910; EC 6.2.1.22]
MPD5_1775: citrate lyase acyl carrier protein [K01646]
MPD5_1774: citrate lyase beta chain [K01644; EC 4.1.3.34]
MPD5_1773: citrate lyase alpha chain [K01643; EC 2.8.3.10]
MPD5_1772: apo-citrate lyase phosphoribosyl-dephospho-CoA transferase [K05964; EC 2.7.7.61]
MPD5_1771: 2-(5''-triphosphoribosyl)-3'-dephosphocoenzyme-A synthase [K05966; EC 2.4.2.52]
MPD5_0156: two-component sensor histidine kinase, malate [K11614; EC 2.7.13.3]
MPD5_0157: two-component sensor histidine kinase, malate [K11615]
MPD5_1778: NAD-dependent malic enzyme [K00027; EC 1.1.1.38]
MPD5_1777: citrate-sodium symporter [K11616]
MPD5_0066: signal transduction histidine kinase [K07778; EC 2.7.13.3]
MPD5_0065: two-component response regulator [K07693]
MPD5_1106: glutamine synthetase type I [K01915; EC 6.3.1.2]
MPD5_1246: RNA polymerase sigma-54 factor RpoN [K03092]
MPD5_0192: histidine kinase [K07718; EC 2.7.13.3]
MPD5_1412: two-component sensor kinase YesM [K07718; EC 2.7.13.3]
MPD5_0191: hypothetical protein [K07720]
MPD5_0047: low molecular weight protein tyrosine phosphatase [K25307; EC 3.1.3.48]
MPD5_0177: UDP-N-acetylglucosamine 2-epimerase [K01791; EC 5.1.3.14]
MPD5_1432: pectinesterase [K01051; EC 3.1.1.11]
MPD5_1472: cellulase [K01179; EC 3.2.1.4]
